Cardiolipin Biosynthesis CL(18:4(6Z,9Z,12Z,15Z)/18:2(9Z,12Z)/22:6(4Z,7Z,10Z,13Z,16Z,19Z)/20:4(5Z,8Z,11Z,14Z)) (SMP0660601)

Organism: Rattus norvegicus
Category: Metabolite Pathway / Metabolic

Summary
Cardiolipin (CL) is an important component of the inner mitochondrial membrane where it constitutes about 20% of the total lipid composition. It is essential for the optimal function of numerous enzymes that are involved in mitochondrial energy metabolism (Wikipedia). Cardiolipin biosynthesis occurs mainly in the mitochondria, but there also exists an alternative synthesis route for CDP-diacylglycerol that takes place in the endoplasmic reticulum. This second route may supplement this pathway. All membrane-localized enzymes are coloured dark green in the image. First, dihydroxyacetone phosphate (or glycerone phosphate) from glycolysis is used by the cytosolic enzyme glycerol-3-phosphate dehydrogenase [NAD(+)] to synthesize sn-glycerol 3-phosphate. Second, the mitochondrial outer membrane enzyme glycerol-3-phosphate acyltransferase esterifies an acyl-group to the sn-1 position of sn-glycerol 3-phosphate to form 1-acyl-sn-glycerol 3-phosphate (lysophosphatidic acid or LPA). Third, the enzyme 1-acyl-sn-glycerol-3-phosphate acyltransferase converts LPA into phosphatidic acid (PA or 1,2-diacyl-sn-glycerol 3-phosphate) by esterifying an acyl-group to the sn-2 position of the glycerol backbone. PA is then transferred to the inner mitochondrial membrane to continue cardiolipin synthesis. Fourth, magnesium-dependent phosphatidate cytidylyltransferase catalyzes the conversion of PA into CDP-diacylglycerol. Fifth, CDP-diacylglycerol--glycerol-3-phosphate 3-phosphatidyltransferase synthesizes phosphatidylglycerophosphate (PGP). Sixth, phosphatidylglycerophosphatase and protein-tyrosine phosphatase dephosphorylates PGP to form phosphatidylglycerol (PG). Last, cardiolipin synthase catalyzes the synthesis of cardiolipin by transferring a phosphatidyl group from a second CDP-diacylglycerol to PG. It requires a divalent metal cation cofactor.

References
PMID 15057822, PMID 22673903, PMID 15489334, PMID 15632090